One subsystem of AGORA2 Blautia nov ERR1022435, a genome-scale metabolic model of Blautia nov ERR1022435, version 2.01: 6 reactions and 5 genes.

1. L-arabinitol:NADP oxidoreductase, EC 1.1.1.21
   L-arabinitol + Nicotinamide adenine dinucleotide phosphate <-> L-arabinose + proton + Nicotinamide adenine dinucleotide phosphate - reduced  (cytosol)
   Genes: ERR1022435.contigs.RAST.CDS.2143
   MetaNetX MNXR757

2. L-arabinose isomerase, EC 5.3.1.4
   L-arabinose <-> L-Ribulose  (cytosol)
   Genes: ERR1022435.contigs.RAST.CDS.1448
   MetaNetX MNXR5440

3. Lacaldehyde reductase (R-propane-1,2-diol forming), NADPH, EC 1.1.1.21
   proton + (R)-lactaldehyde + Nicotinamide adenine dinucleotide phosphate - reduced <-> (R)-propane-1,2-diol + Nicotinamide adenine dinucleotide phosphate  (cytosol)
   Genes: ERR1022435.contigs.RAST.CDS.3246
   MetaNetX MNXR15079

4. L-ribulose-phosphate 4-epimerase, EC 5.1.3.4
   L-Ribulose 5-phosphate <-> D-xylulose 5-phosphate(2-)  (cytosol)
   Genes: ERR1022435.contigs.RAST.CDS.1446
   MetaNetX MNXR4588

5. Rhamnulokinase, EC 2.7.1.5
   ATP + L-xylulose <-> ADP + proton + L-Xylulose 1-phosphate  (cytosol)
   Genes: ERR1022435.contigs.RAST.CDS.3280
   MetaNetX MNXR73818

6. UDPglucoseNAD+ oxidoreductase, EC 1.1.1.22
   Water + 2 Nicotinamide adenine dinucleotide + UDPglucose <-> 3 proton + 2 Nicotinamide adenine dinucleotide - reduced + UDP-D-glucuronate  (cytosol)
   MetaNetX MNXR70030

Subsystem: Pentose and glucuronate interconversions